AGORA2 Pseudomonas fluorescens WH6: genome-scale metabolic model of Pseudomonas fluorescens WH6 (version 2.01)
AGORA2 reconstructs the metabolism of human-associated microbes: drafts from KBase/ModelSEED refined with the DEMETER pipeline (Heinken et al. 2023, PMID 36658342).

The model has 1736 reactions, 1493 metabolites and 931 genes. Metabolites by compartment: cytoplasm 1141, extracellular 176, periplasm 176.
Reactions are grouped by the subsystem they have in other AGORA2 strains.

Subsystems (reactions, genes):
- Transport, periplasmatic: 381, 0
- Exchange/demand reaction: 186, 106
- Glycerophospholipid metabolism: 170, 29
- Fatty acid synthesis: 115, 24
- Nucleotide interconversion: 55, 34
- Valine, leucine, and isoleucine metabolism: 49, 41
- Cell wall biosynthesis: 35, 27
- Arginine and proline metabolism: 34, 46
- Lipopolysaccharide biosynthesis: 30, 19
- Pentose phosphate pathway: 28, 28
- Vitamin B12 metabolism: 28, 19
- Methionine and cysteine metabolism: 26, 27
- Glycolysis/gluconeogenesis: 26, 42
- Citric acid cycle: 22, 17
- Folate metabolism: 22, 20
- Glycine, serine, alanine, and threonine metabolism: 22, 39
- Ubiquinone and other terpenoid-quinone biosynthesis: 21, 8
- Respiration: 21, 21
- Phenylalanine metabolism: 20, 24
- Lysine metabolism: 19, 11
- Peptide metabolism: 18, 4
- Histidine metabolism: 18, 32
- Pyruvate metabolism: 17, 31
- NAD metabolism: 17, 18
- Pyrimidine catabolism: 16, 10
- Glyoxylate and dicarboxylate metabolism: 15, 26
- Terpenoid backbone biosynthesis: 14, 8
- Purine catabolism: 13, 13
- Vitamin B2 metabolism: 13, 14
- Butanoate metabolism: 12, 16
- Vitamin B6 metabolism: 12, 10
- Tryptophan metabolism: 12, 16
- Purine synthesis: 12, 11
- Starch and sucrose metabolism: 12, 7
- Tyrosine metabolism: 11, 19
- Drug metabolism: 11, 5
- Glutamate metabolism: 11, 18
- Aminosugar metabolism: 11, 12
- CoA synthesis: 11, 11
- Fructose and mannose metabolism: 11, 12
- Alanine and aspartate metabolism: 10, 17
- Benzoate degradation: 9, 17
- Thiamine metabolism: 9, 10
- Pyrimidine synthesis: 9, 20
- Heme synthesis: 9, 11
- Inositol phosphate metabolism: 8, 7
- Glutathione metabolism: 8, 11
- Fatty acid oxidation: 8, 14
- Urea cycle: 8, 8
- Propanoate metabolism: 7, 15
- Galactose metabolism: 7, 7
- Sulfur metabolism: 7, 14
- Pentose and glucuronate interconversions: 6, 6
- Ascorbate and aldarate metabolism: 6, 6
- Biotin metabolism: 5, 8
- Unassigned: 5, 6
- Beta-alanine metabolism: 4, 15
- Nucleotide salvage pathway: 4, 4
- Nitrogen metabolism: 4, 3
- Cholesterol metabolism: 3, 2
- Others: 3, 6
- ROS detoxification: 3, 13
- Transport, extracellular: 2, 2
- Nucleotide sugar metabolism: 2, 5
- tRNA Charging: 2, 2
- Tetrahydrobiopterin metabolism: 2, 4
- Phosphonate and phosphinate metabolism: 1, 1
- Aminobenzoate degradation: 1, 2
- Miscellaneous: 1, 2
- Biosynthesis of siderophore group nonribosomal peptides: 1, 2
- Aminophosphonate metabolism: 1, 1
- Oxidative phosphorylation: 1, 1
- Lipoate metabolism: 1, 1
- Selenoamino acid metabolism: 1, 1
- Reactions with no subsystem: 1, 0